Generated by homology with MetaCyc database (JunGeng/Microbiota-D3): purine deoxyribonucleosides degradation I
Organism: Oribacterium sinus F0268
3 reactions and 1 gene.

- 2'-deoxyinosine + phosphate <-> 2-deoxy-alpha-D-ribose 1-phosphate + hypoxanthine in the system. deoxyinosine phosphorylase (EC 2.4.2.1), encoded by WP_007156469.1.
- 2'-deoxyguanosine + phosphate <-> 2-deoxy-alpha-D-ribose 1-phosphate + guanine in the system. deoxyguanosine phosphorylase (EC 2.4.2.1), encoded by WP_007156469.1.
- 2'-deoxyadenosine + phosphate <-> adenine + 2-deoxy-alpha-D-ribose 1-phosphate in the system. deoxyadenosine phosphorylase (EC 2.4.2.1), encoded by WP_007156469.1.